Metabolism of xenobiotics by cytochrome P450 in an organism or community that the file does not name
Subsystem of irreversible_cochliobolus_maize_leaf_community (niazchebuet/mazie_CH), a genome-scale metabolic model of an organism or community that the file does not name. It holds 33 reactions and 10 genes.
The model file names no subsystems; reactions are grouped by the subsystem or pathway that their identifiers have in BiGG, VMH, KEGG or MetaCyc, so a group may be only a fragment of its pathway.

- (1R,2S)-Naphthalene 1,2-Oxide + Glutathione → (1R)-Hydroxy-(2R)-Glutathionyl-1,2-Dihydronaphthalene in the q. (1R)-hydroxy-(2R)-glutathionyl-1,2-dihydronaphthalene glutathione-lyase (epoxide-forming), encoded by GRMZM2G146246 or GRMZM2G042040 or GRMZM2G146246 or GRMZM2G052625 or GRMZM2G146246 or GRMZM2G028556 or GRMZM2G146246 or GRMZM2G096153 or GRMZM2G146246 or GRMZM2G129357 or GRMZM2G042040 or GRMZM2G052625 or GRMZM2G042040 or GRMZM2G028556 or GRMZM2G042040 or GRMZM2G096153 or GRMZM2G042040 or GRMZM2G129357 or GRMZM2G052625 or GRMZM2G028556 or GRMZM2G052625 or GRMZM2G096153 or GRMZM2G052625 or GRMZM2G129357 or GRMZM2G028556 or GRMZM2G096153 or GRMZM2G028556 or GRMZM2G129357 or GRMZM2G096153 or GRMZM2G129357.
- (1S,2R)-Naphthalene 1,2-Oxide + Glutathione → (1R)-Glutathionyl-(2R)-Hydroxy-1,2-Dihydronaphthalene in the q. (1R)-glutathionyl-(2R)-hydroxy-1,2-dihydronaphthalene glutathione-lyase (epoxide-forming), encoded by GRMZM2G146246 or GRMZM2G042040 or GRMZM2G146246 or GRMZM2G052625 or GRMZM2G146246 or GRMZM2G028556 or GRMZM2G146246 or GRMZM2G096153 or GRMZM2G146246 or GRMZM2G129357 or GRMZM2G042040 or GRMZM2G052625 or GRMZM2G042040 or GRMZM2G028556 or GRMZM2G042040 or GRMZM2G096153 or GRMZM2G042040 or GRMZM2G129357 or GRMZM2G052625 or GRMZM2G028556 or GRMZM2G052625 or GRMZM2G096153 or GRMZM2G052625 or GRMZM2G129357 or GRMZM2G028556 or GRMZM2G096153 or GRMZM2G028556 or GRMZM2G129357 or GRMZM2G096153 or GRMZM2G129357.
- Glutathione + (1S,2R)-Naphthalene 1,2-Oxide → (1S)-Hydroxy-(2S)-Glutathionyl-1,2-Dihydronaphthalene in the q. (1S)-hydroxy-(2S)-glutathionyl-1,2-dihydronaphthalene glutathione-lyase (epoxide-forming), encoded by GRMZM2G146246 or GRMZM2G042040 or GRMZM2G146246 or GRMZM2G052625 or GRMZM2G146246 or GRMZM2G028556 or GRMZM2G146246 or GRMZM2G096153 or GRMZM2G146246 or GRMZM2G129357 or GRMZM2G042040 or GRMZM2G052625 or GRMZM2G042040 or GRMZM2G028556 or GRMZM2G042040 or GRMZM2G096153 or GRMZM2G042040 or GRMZM2G129357 or GRMZM2G052625 or GRMZM2G028556 or GRMZM2G052625 or GRMZM2G096153 or GRMZM2G052625 or GRMZM2G129357 or GRMZM2G028556 or GRMZM2G096153 or GRMZM2G028556 or GRMZM2G129357 or GRMZM2G096153 or GRMZM2G129357.
- 1-Nitronaphthalene-7,8-Oxide + Glutathione → 1-Nitro-7-Hydroxy-8-Glutathionyl-7,8-Dihydronaphthalene in the q. 1-nitro-7-hydroxy-8-glutathionyl-7,8-dihydronaphthalene glutathione-lyase (epoxide-forming), encoded by GRMZM2G146246 or GRMZM2G042040 or GRMZM2G146246 or GRMZM2G052625 or GRMZM2G146246 or GRMZM2G028556 or GRMZM2G146246 or GRMZM2G096153 or GRMZM2G146246 or GRMZM2G129357 or GRMZM2G042040 or GRMZM2G052625 or GRMZM2G042040 or GRMZM2G028556 or GRMZM2G042040 or GRMZM2G096153 or GRMZM2G042040 or GRMZM2G129357 or GRMZM2G052625 or GRMZM2G028556 or GRMZM2G052625 or GRMZM2G096153 or GRMZM2G052625 or GRMZM2G129357 or GRMZM2G028556 or GRMZM2G096153 or GRMZM2G028556 or GRMZM2G129357 or GRMZM2G096153 or GRMZM2G129357.
- Glutathione + 1-Nitronaphthalene-7,8-Oxide → 1-Nitro-7-Glutathionyl-8-Hydroxy-7,8-Dihydronaphthalene in the q. 1-nitro-7-glutathionyl-8-hydroxy-7,8-dihydronaphthalene glutathione-lyase (epoxide-forming), encoded by GRMZM2G146246 or GRMZM2G042040 or GRMZM2G146246 or GRMZM2G052625 or GRMZM2G146246 or GRMZM2G028556 or GRMZM2G146246 or GRMZM2G096153 or GRMZM2G146246 or GRMZM2G129357 or GRMZM2G042040 or GRMZM2G052625 or GRMZM2G042040 or GRMZM2G028556 or GRMZM2G042040 or GRMZM2G096153 or GRMZM2G042040 or GRMZM2G129357 or GRMZM2G052625 or GRMZM2G028556 or GRMZM2G052625 or GRMZM2G096153 or GRMZM2G052625 or GRMZM2G129357 or GRMZM2G028556 or GRMZM2G096153 or GRMZM2G028556 or GRMZM2G129357 or GRMZM2G096153 or GRMZM2G129357.
- 1-Nitronaphthalene-5,6-Oxide + Glutathione → 1-Nitro-5-Hydroxy-6-Glutathionyl-5,6-Dihydronaphthalene in the q. 1-nitro-5-hydroxy-6-glutathionyl-5,6-dihydronaphthalene glutathione-lyase (epoxide-forming), encoded by GRMZM2G146246 or GRMZM2G042040 or GRMZM2G146246 or GRMZM2G052625 or GRMZM2G146246 or GRMZM2G028556 or GRMZM2G146246 or GRMZM2G096153 or GRMZM2G146246 or GRMZM2G129357 or GRMZM2G042040 or GRMZM2G052625 or GRMZM2G042040 or GRMZM2G028556 or GRMZM2G042040 or GRMZM2G096153 or GRMZM2G042040 or GRMZM2G129357 or GRMZM2G052625 or GRMZM2G028556 or GRMZM2G052625 or GRMZM2G096153 or GRMZM2G052625 or GRMZM2G129357 or GRMZM2G028556 or GRMZM2G096153 or GRMZM2G028556 or GRMZM2G129357 or GRMZM2G096153 or GRMZM2G129357.
- Glutathione + 1-Nitronaphthalene-5,6-Oxide → 1-Nitro-5-Glutathionyl-6-Hydroxy-5,6-Dihydronaphthalene in the q. 1-nitro-5-glutathionyl-6-hydroxy-5,6-dihydronaphthalene glutathione-lyase (epoxide-forming), encoded by GRMZM2G146246 or GRMZM2G042040 or GRMZM2G146246 or GRMZM2G052625 or GRMZM2G146246 or GRMZM2G028556 or GRMZM2G146246 or GRMZM2G096153 or GRMZM2G146246 or GRMZM2G129357 or GRMZM2G042040 or GRMZM2G052625 or GRMZM2G042040 or GRMZM2G028556 or GRMZM2G042040 or GRMZM2G096153 or GRMZM2G042040 or GRMZM2G129357 or GRMZM2G052625 or GRMZM2G028556 or GRMZM2G052625 or GRMZM2G096153 or GRMZM2G052625 or GRMZM2G129357 or GRMZM2G028556 or GRMZM2G096153 or GRMZM2G028556 or GRMZM2G129357 or GRMZM2G096153 or GRMZM2G129357.
- Bromobenzene-3,4-Oxide + Glutathione → 3,4-Dihydro-3-Hydroxy-4-S-Glutathionyl Bromobenzene in the q. 3,4-dihydro-3-hydroxy-4-S-glutathionyl bromobenzene glutathione-lyase (epoxide-forming), encoded by GRMZM2G146246 or GRMZM2G042040 or GRMZM2G146246 or GRMZM2G052625 or GRMZM2G146246 or GRMZM2G028556 or GRMZM2G146246 or GRMZM2G096153 or GRMZM2G146246 or GRMZM2G129357 or GRMZM2G042040 or GRMZM2G052625 or GRMZM2G042040 or GRMZM2G028556 or GRMZM2G042040 or GRMZM2G096153 or GRMZM2G042040 or GRMZM2G129357 or GRMZM2G052625 or GRMZM2G028556 or GRMZM2G052625 or GRMZM2G096153 or GRMZM2G052625 or GRMZM2G129357 or GRMZM2G028556 or GRMZM2G096153 or GRMZM2G028556 or GRMZM2G129357 or GRMZM2G096153 or GRMZM2G129357.
- Bromobenzene-2,3-Oxide + Glutathione → 2,3-Dihydro-2-S-Glutathionyl-3-Hydroxy Bromobenzene in the q. 2,3-dihydro-2-S-glutathionyl-3-hydroxy bromobenzene glutathione-lyase (epoxide-forming), encoded by GRMZM2G146246 or GRMZM2G042040 or GRMZM2G146246 or GRMZM2G052625 or GRMZM2G146246 or GRMZM2G028556 or GRMZM2G146246 or GRMZM2G096153 or GRMZM2G146246 or GRMZM2G129357 or GRMZM2G042040 or GRMZM2G052625 or GRMZM2G042040 or GRMZM2G028556 or GRMZM2G042040 or GRMZM2G096153 or GRMZM2G042040 or GRMZM2G129357 or GRMZM2G052625 or GRMZM2G028556 or GRMZM2G052625 or GRMZM2G096153 or GRMZM2G052625 or GRMZM2G129357 or GRMZM2G028556 or GRMZM2G096153 or GRMZM2G028556 or GRMZM2G129357 or GRMZM2G096153 or GRMZM2G129357.
- Benzo[r]Pyrene-4,5-Oxide + Glutathione → 4,5-Dihydro-4-Hydroxy-5-S-Glutathionyl-Benzo[r]Pyrene in the q. 4,5-dihydro-4-hydroxy-5-S-glutathionyl-benzo[r]pyrene glutathione-lyase (epoxide-forming), encoded by GRMZM2G146246 or GRMZM2G042040 or GRMZM2G146246 or GRMZM2G052625 or GRMZM2G146246 or GRMZM2G028556 or GRMZM2G146246 or GRMZM2G096153 or GRMZM2G146246 or GRMZM2G129357 or GRMZM2G042040 or GRMZM2G052625 or GRMZM2G042040 or GRMZM2G028556 or GRMZM2G042040 or GRMZM2G096153 or GRMZM2G042040 or GRMZM2G129357 or GRMZM2G052625 or GRMZM2G028556 or GRMZM2G052625 or GRMZM2G096153 or GRMZM2G052625 or GRMZM2G129357 or GRMZM2G028556 or GRMZM2G096153 or GRMZM2G028556 or GRMZM2G129357 or GRMZM2G096153 or GRMZM2G129357.
- Benzo[r]Pyrene-7,8-Diol + Glutathione → 7,8-Dihydro-7-Hydroxy-8-S-Glutathionyl-Benzo[r]Pyrene + H2O in the q. 7,8-dihydro-7-hydroxy-8-S-glutathionyl-benzo[r]pyrene hydrolase, encoded by GRMZM2G146246 or GRMZM2G042040 or GRMZM2G146246 or GRMZM2G052625 or GRMZM2G146246 or GRMZM2G028556 or GRMZM2G146246 or GRMZM2G096153 or GRMZM2G146246 or GRMZM2G129357 or GRMZM2G042040 or GRMZM2G052625 or GRMZM2G042040 or GRMZM2G028556 or GRMZM2G042040 or GRMZM2G096153 or GRMZM2G042040 or GRMZM2G129357 or GRMZM2G052625 or GRMZM2G028556 or GRMZM2G052625 or GRMZM2G096153 or GRMZM2G052625 or GRMZM2G129357 or GRMZM2G028556 or GRMZM2G096153 or GRMZM2G028556 or GRMZM2G129357 or GRMZM2G096153 or GRMZM2G129357.
- 1,2-Dibromoethane + Glutathione + H+ → 2 Hydrobromic Acid + Glutathione Episulfonium Ion in the q. 1,2-dibromoethane glutathione ethylenetransferase (episulfonium-forming), encoded by GRMZM2G146246 or GRMZM2G042040 or GRMZM2G146246 or GRMZM2G052625 or GRMZM2G146246 or GRMZM2G028556 or GRMZM2G146246 or GRMZM2G096153 or GRMZM2G146246 or GRMZM2G129357 or GRMZM2G042040 or GRMZM2G052625 or GRMZM2G042040 or GRMZM2G028556 or GRMZM2G042040 or GRMZM2G096153 or GRMZM2G042040 or GRMZM2G129357 or GRMZM2G052625 or GRMZM2G028556 or GRMZM2G052625 or GRMZM2G096153 or GRMZM2G052625 or GRMZM2G129357 or GRMZM2G028556 or GRMZM2G096153 or GRMZM2G028556 or GRMZM2G129357 or GRMZM2G096153 or GRMZM2G129357.
- 2-Bromoacetaldehyde + Glutathione → S-(Formylmethyl)Glutathione + Hydrobromic Acid in the q. 2-bromoacetaldehyde glutathione S-(formylmethyl)transferase, encoded by GRMZM2G146246 or GRMZM2G042040 or GRMZM2G146246 or GRMZM2G052625 or GRMZM2G146246 or GRMZM2G028556 or GRMZM2G146246 or GRMZM2G096153 or GRMZM2G146246 or GRMZM2G129357 or GRMZM2G042040 or GRMZM2G052625 or GRMZM2G042040 or GRMZM2G028556 or GRMZM2G042040 or GRMZM2G096153 or GRMZM2G042040 or GRMZM2G129357 or GRMZM2G052625 or GRMZM2G028556 or GRMZM2G052625 or GRMZM2G096153 or GRMZM2G052625 or GRMZM2G129357 or GRMZM2G028556 or GRMZM2G096153 or GRMZM2G028556 or GRMZM2G129357 or GRMZM2G096153 or GRMZM2G129357.
- Glutathione + 2,2-Dichloroacetaldehyde → S-(2,2-Dichloro-1-Hydroxy)Ethyl Glutathione in the q. S-(2,2-dichloro-1-hydroxy)ethyl-glutathione 2,2-dichloroacetaldehyde-lyase (glutathione-forming), encoded by GRMZM2G146246 or GRMZM2G042040 or GRMZM2G146246 or GRMZM2G052625 or GRMZM2G146246 or GRMZM2G028556 or GRMZM2G146246 or GRMZM2G096153 or GRMZM2G146246 or GRMZM2G129357 or GRMZM2G042040 or GRMZM2G052625 or GRMZM2G042040 or GRMZM2G028556 or GRMZM2G042040 or GRMZM2G096153 or GRMZM2G042040 or GRMZM2G129357 or GRMZM2G052625 or GRMZM2G028556 or GRMZM2G052625 or GRMZM2G096153 or GRMZM2G052625 or GRMZM2G129357 or GRMZM2G028556 or GRMZM2G096153 or GRMZM2G028556 or GRMZM2G129357 or GRMZM2G096153 or GRMZM2G129357.
- Glutathione + 1,1-Dichloroethylene Epoxide → 2-(S-Glutathionyl)Acetyl Chloride + Hydrochloric Acid in the q. 1,1-dichloroethylene-epoxide glutathione S-(chloroepoxyethyl)transferase [2-(S-glutathionyl)acetyl-chloride-forming], encoded by GRMZM2G146246 or GRMZM2G042040 or GRMZM2G146246 or GRMZM2G052625 or GRMZM2G146246 or GRMZM2G028556 or GRMZM2G146246 or GRMZM2G096153 or GRMZM2G146246 or GRMZM2G129357 or GRMZM2G042040 or GRMZM2G052625 or GRMZM2G042040 or GRMZM2G028556 or GRMZM2G042040 or GRMZM2G096153 or GRMZM2G042040 or GRMZM2G129357 or GRMZM2G052625 or GRMZM2G028556 or GRMZM2G052625 or GRMZM2G096153 or GRMZM2G052625 or GRMZM2G129357 or GRMZM2G028556 or GRMZM2G096153 or GRMZM2G028556 or GRMZM2G129357 or GRMZM2G096153 or GRMZM2G129357.
- Glutathione + 2-(S-Glutathionyl)Acetyl Chloride → 2-(S-Glutathionyl)Acetyl Glutathione + Hydrochloric Acid in the q. 2-(S-glutathionyl)acetyl-chloride glutathione 2-(S-glutathionyl)acetyltransferase, encoded by GRMZM2G146246 or GRMZM2G042040 or GRMZM2G146246 or GRMZM2G052625 or GRMZM2G146246 or GRMZM2G028556 or GRMZM2G146246 or GRMZM2G096153 or GRMZM2G146246 or GRMZM2G129357 or GRMZM2G042040 or GRMZM2G052625 or GRMZM2G042040 or GRMZM2G028556 or GRMZM2G042040 or GRMZM2G096153 or GRMZM2G042040 or GRMZM2G129357 or GRMZM2G052625 or GRMZM2G028556 or GRMZM2G052625 or GRMZM2G096153 or GRMZM2G052625 or GRMZM2G129357 or GRMZM2G028556 or GRMZM2G096153 or GRMZM2G028556 or GRMZM2G129357 or GRMZM2G096153 or GRMZM2G129357.
- Glutathione + Chloroacetyl Chloride → S-(2-Chloroacetyl)Glutathione + Hydrochloric Acid in the q. chloroacetyl-chloride glutathione S-chloroacetyltransferase, encoded by GRMZM2G146246 or GRMZM2G042040 or GRMZM2G146246 or GRMZM2G052625 or GRMZM2G146246 or GRMZM2G028556 or GRMZM2G146246 or GRMZM2G096153 or GRMZM2G146246 or GRMZM2G129357 or GRMZM2G042040 or GRMZM2G052625 or GRMZM2G042040 or GRMZM2G028556 or GRMZM2G042040 or GRMZM2G096153 or GRMZM2G042040 or GRMZM2G129357 or GRMZM2G052625 or GRMZM2G028556 or GRMZM2G052625 or GRMZM2G096153 or GRMZM2G052625 or GRMZM2G129357 or GRMZM2G028556 or GRMZM2G096153 or GRMZM2G028556 or GRMZM2G129357 or GRMZM2G096153 or GRMZM2G129357.
- Glutathione + Trichloroethene → S-(1,2-Dichlorovinyl)Glutathione + Hydrochloric Acid in the q. trichloroethene glutathione S-(1,2-dichlorovinyl)transferase, encoded by GRMZM2G146246 or GRMZM2G042040 or GRMZM2G146246 or GRMZM2G052625 or GRMZM2G146246 or GRMZM2G028556 or GRMZM2G146246 or GRMZM2G096153 or GRMZM2G146246 or GRMZM2G129357 or GRMZM2G042040 or GRMZM2G052625 or GRMZM2G042040 or GRMZM2G028556 or GRMZM2G042040 or GRMZM2G096153 or GRMZM2G042040 or GRMZM2G129357 or GRMZM2G052625 or GRMZM2G028556 or GRMZM2G052625 or GRMZM2G096153 or GRMZM2G052625 or GRMZM2G129357 or GRMZM2G028556 or GRMZM2G096153 or GRMZM2G028556 or GRMZM2G129357 or GRMZM2G096153 or GRMZM2G129357.
- NADH + H+ + Chloral Hydrate → Trichloroethanol + H2O + NAD in the q. trichloroethanol NAD+ oxidoreductase, encoded by GRMZM2G397055 or GRMZM2G379044.
- 1,2-Dihydronaphthalene-1,2-Diol + NADP → H+ + NADPH + Naphthalene-1,2-Diol in the q. 1,2-Dihydronaphthalene-1,2-diol dehydrogenase (fwd), encoded by GRMZM2G059285.
- H+ + NADPH + Naphthalene-1,2-Diol → 1,2-Dihydronaphthalene-1,2-Diol + NADP in the q. 1,2-Dihydronaphthalene-1,2-diol dehydrogenase (rev), encoded by GRMZM2G059285.
- H2O + NADP + Naphthalene-1,2-Diol → 2-Naphthol + H+ + NADPH + Oxygen in the q. beta-Naphthol, NADPH oxygen oxidoreductase (RH-hydroxylating or -epoxidizing) (rev), encoded by GRMZM2G025832.
- 2-Naphthol + H+ + NADPH + Oxygen → H2O + NADP + Naphthalene-1,2-Diol in the q. beta-Naphthol, NADPH oxygen oxidoreductase (RH-hydroxylating or -epoxidizing) (fwd), encoded by GRMZM2G025832.
- 1,1-Dichloroethylene + H+ + NADPH + Oxygen → 2,2-Dichloroacetaldehyde + H2O + NADP in the q. 1,1-dichloroethylene, NADPH oxygen oxidoreductase (RH-hydroxylating or -epoxidizing) (fwd), encoded by GRMZM2G025832.
- 2,2-Dichloroacetaldehyde + H2O + NADP → 1,1-Dichloroethylene + H+ + NADPH + Oxygen in the q. 1,1-dichloroethylene, NADPH oxygen oxidoreductase (RH-hydroxylating or -epoxidizing) (rev), encoded by GRMZM2G025832.
- H+ + NADPH + Oxygen + 1,1-Dichloroethylene → 1,1-Dichloroethylene Epoxide + H2O + NADP in the q. (fwd), encoded by GRMZM2G025832.
- 1,1-Dichloroethylene Epoxide + H2O + NADP → H+ + NADPH + Oxygen + 1,1-Dichloroethylene in the q. (rev), encoded by GRMZM2G025832.
- H+ + NADPH + Oxygen + 1,1-Dichloroethylene → Chloroacetyl Chloride + H2O + NADP in the q. (fwd), encoded by GRMZM2G025832.
- Chloroacetyl Chloride + H2O + NADP → H+ + NADPH + Oxygen + 1,1-Dichloroethylene in the q. (rev), encoded by GRMZM2G025832.
- H+ + NADPH + Oxygen + Trichloroethene → Chloral + H2O + NADP in the q. (fwd), encoded by GRMZM2G025832.
- Chloral + H2O + NADP → H+ + NADPH + Oxygen + Trichloroethene in the q. (rev), encoded by GRMZM2G025832.
- H2O + Chloral → Chloral Hydrate in the q. (fwd), no gene assigned.
- Chloral Hydrate → H2O + Chloral in the q. (rev), no gene assigned.